One subsystem of iPau21_Payne2021 (morganskim2/GEMCM_2026), a genome-scale metabolic model of Pseudomonas aeruginosa UCBPP-PA14: 3 reactions and 8 genes.

1. Poly(beta-d-mannuronate) lyase precursor
   2 GDP-D-mannuronate <=> 2 GDP + Alginate  (default)
   Genes: alg44 [PA14_18550] and alg8 [PA14_18565]

2. alginate-c5-mannuronan-epimerase
   Alginate <=> Epimerized Alginate Dimer  (default)
   Genes: algG [PA14_18500] and algK [PA14_18520] and algX [PA14_18480]

3. alginate o-acetyltransferase
   Acetyl-ACP + Epimerized Alginate Dimer <=> ACP + Acetylated Alginate  (default)
   Genes: algF [PA14_18410] and algI [PA14_18450] and algJ [PA14_18430]

Genes: alg44, alg8, algG, algK, algX, algF, algI, algJ

Subsystem: Alginate synthesis